A KEGG organism pathway
Organism: Erwinia sorbitola (Prokaryotes > Bacteria > Enterobacteria > Erwinia)
The steps and any description are KEGG's general ones. This genome's genes are matched to them by orthology.

[Reaction sequence 1]
1) Pyruvate => (S)-2-Acetolactate. (S)-2-Acetolactate + CO2 <=> 2 Pyruvate (R00226, EC 2.2.1.6). Catalysed by acetolactate synthase I/II/III large subunit: ilvI (GN242_17680), GN242_20260, alsS (GN242_21120); acetolactate synthase I/III small subunit: ilvN (GN242_17675); acetolactate synthase II small subunit: ilvM (GN242_20255).
2) (S)-2-Acetolactate <=> 3-Hydroxy-3-methyl-2-oxobutanoic acid (R05071, EC 1.1.1.86). Catalysed by ketol-acid reductoisomerase: ilvC (GN242_20230).
3) 3-Hydroxy-3-methyl-2-oxobutanoic acid => (R)-2,3-Dihydroxy-3-methylbutanoate. (R)-2,3-Dihydroxy-3-methylbutanoate + NADP+ <=> 3-Hydroxy-3-methyl-2-oxobutanoic acid + NADPH + H+ (R04440, EC 1.1.1.86). Catalysed by ketol-acid reductoisomerase: ilvC.
  Alternative to steps 2-3: (S)-2-Acetolactate => (R)-2,3-Dihydroxy-3-methylbutanoate. (R)-2,3-Dihydroxy-3-methylbutanoate + NADP+ <=> (S)-2-Acetolactate + NADPH + H+ (R04439, EC 1.1.1.86). Catalysed by ketol-acid reductoisomerase: ilvC.
4) (R)-2,3-Dihydroxy-3-methylbutanoate => 3-Methyl-2-oxobutanoic acid. (R)-2,3-Dihydroxy-3-methylbutanoate <=> 3-Methyl-2-oxobutanoic acid + H2O (R04441, EC 4.2.1.9). Catalysed by dihydroxy-acid dehydratase: ilvD (GN242_20245).
5) 3-Methyl-2-oxobutanoic acid <=> L-Valine. L-Valine + 2-Oxoglutarate <=> 3-Methyl-2-oxobutanoic acid + L-Glutamate (R01214, EC 2.6.1.42). Catalysed by branched-chain amino acid aminotransferase: GN242_20250.
6) New starting compound: 2-Oxobutanoate => (S)-2-Aceto-2-hydroxybutanoate. Pyruvate + 2-Oxobutanoate <=> (S)-2-Aceto-2-hydroxybutanoate + CO2 (R08648, EC 2.2.1.6). Catalysed by acetolactate synthase I/II/III large subunit: ilvI, GN242_20260, alsS; acetolactate synthase I/III small subunit: ilvN; acetolactate synthase II small subunit: ilvM.
7) (S)-2-Aceto-2-hydroxybutanoate <=> (R)-3-Hydroxy-3-methyl-2-oxopentanoate (R05069, EC 1.1.1.86). Catalysed by ketol-acid reductoisomerase: ilvC.
8) (R)-3-Hydroxy-3-methyl-2-oxopentanoate => (R)-2,3-Dihydroxy-3-methylpentanoate. (R)-2,3-Dihydroxy-3-methylpentanoate + NADP+ <=> (R)-3-Hydroxy-3-methyl-2-oxopentanoate + NADPH + H+ (R05068, EC 1.1.1.86). Catalysed by ketol-acid reductoisomerase: ilvC.
9) (R)-2,3-Dihydroxy-3-methylpentanoate => (S)-3-Methyl-2-oxopentanoic acid. (R)-2,3-Dihydroxy-3-methylpentanoate <=> (S)-3-Methyl-2-oxopentanoic acid + H2O (R05070, EC 4.2.1.9). Catalysed by dihydroxy-acid dehydratase: ilvD.
10) (S)-3-Methyl-2-oxopentanoic acid <=> L-Isoleucine. L-Isoleucine + 2-Oxoglutarate <=> (S)-3-Methyl-2-oxopentanoic acid + L-Glutamate (R02199, EC 2.6.1.42). Catalysed by branched-chain amino acid aminotransferase: GN242_20250.

[Reaction sequence 2]
1) L-Aspartate => 4-Phospho-L-aspartate. ATP + L-Aspartate <=> ADP + 4-Phospho-L-aspartate (R00480, EC 2.7.2.4). Catalysed by aspartate kinase: lysC (GN242_19600); bifunctional aspartokinase / homoserine dehydrogenase 1: thrA (GN242_17930); bifunctional aspartokinase / homoserine dehydrogenase 2: GN242_20400.
2) 4-Phospho-L-aspartate => L-Aspartate 4-semialdehyde. L-Aspartate 4-semialdehyde + Orthophosphate + NADP+ <=> 4-Phospho-L-aspartate + NADPH + H+ (R02291, EC 1.2.1.11). Catalysed by aspartate-semialdehyde dehydrogenase: asd (GN242_01380).
3) L-Aspartate 4-semialdehyde => (2S,4S)-4-Hydroxy-2,3,4,5-tetrahydrodipicolinate. L-Aspartate 4-semialdehyde + Pyruvate <=> (2S,4S)-4-Hydroxy-2,3,4,5-tetrahydrodipicolinate + H2O (R10147, EC 4.3.3.7). Catalysed by 4-hydroxy-tetrahydrodipicolinate synthase: GN242_00035, dapA (GN242_05450), GN242_16605.
4) (2S,4S)-4-Hydroxy-2,3,4,5-tetrahydrodipicolinate => 2,3,4,5-Tetrahydrodipicolinate. 2,3,4,5-Tetrahydrodipicolinate + NAD+ + H2O <=> (2S,4S)-4-Hydroxy-2,3,4,5-tetrahydrodipicolinate + NADH + H+ (R04198, EC 1.17.1.8). Catalysed by 4-hydroxy-tetrahydrodipicolinate reductase: dapB (GN242_17815). Alternatively: 2,3,4,5-Tetrahydrodipicolinate + NADP+ + H2O <=> (2S,4S)-4-Hydroxy-2,3,4,5-tetrahydrodipicolinate + NADPH + H+ (R04199, EC 1.17.1.8). Catalysed by 4-hydroxy-tetrahydrodipicolinate reductase: dapB.
5) 2,3,4,5-Tetrahydrodipicolinate => N-Succinyl-2-L-amino-6-oxoheptanedioate. Succinyl-CoA + 2,3,4,5-Tetrahydrodipicolinate + H2O <=> CoA + N-Succinyl-2-L-amino-6-oxoheptanedioate (R04365, EC 2.3.1.117). Catalysed by 2,3,4,5-tetrahydropyridine-2,6-dicarboxylate N-succinyltransferase: dapD (GN242_17140).
6) N-Succinyl-2-L-amino-6-oxoheptanedioate => N-Succinyl-LL-2,6-diaminoheptanedioate. N-Succinyl-LL-2,6-diaminoheptanedioate + 2-Oxoglutarate <=> N-Succinyl-2-L-amino-6-oxoheptanedioate + L-Glutamate (R04475, EC 2.6.1.17). Catalysed by acetylornithine/N-succinyldiaminopimelate aminotransferase: astC (GN242_01615).
7) N-Succinyl-LL-2,6-diaminoheptanedioate => LL-2,6-Diaminoheptanedioate. N-Succinyl-LL-2,6-diaminoheptanedioate + H2O <=> Succinate + LL-2,6-Diaminoheptanedioate (R02734, EC 3.5.1.18). Catalysed by succinyl-diaminopimelate desuccinylase: dapE (GN242_05485).
8) LL-2,6-Diaminoheptanedioate <=> meso-2,6-Diaminoheptanedioate (R02735, EC 5.1.1.7). Catalysed by diaminopimelate epimerase: dapF (GN242_20035).
9) meso-2,6-Diaminoheptanedioate => L-Lysine. meso-2,6-Diaminoheptanedioate <=> L-Lysine + CO2 (R00451, EC 4.1.1.20). Catalysed by diaminopimelate decarboxylase: lysA (GN242_03895).

[Reaction sequence 3 (genes listed for only part of it)]
1) L-Aspartate => 4-Phospho-L-aspartate. Reaction R00480 (lysC, thrA, GN242_20400), as in step 1 of reaction sequence 2.
2) 4-Phospho-L-aspartate => L-Aspartate 4-semialdehyde. Reaction R02291 (asd), as in step 2 of reaction sequence 2.
3) L-Aspartate 4-semialdehyde => L-Homoserine. L-Homoserine + NAD+ <=> L-Aspartate 4-semialdehyde + NADH + H+ (R01773, EC 1.1.1.3). Catalysed by bifunctional aspartokinase / homoserine dehydrogenase 1: thrA; bifunctional aspartokinase / homoserine dehydrogenase 2: GN242_20400. Alternatively: L-Homoserine + NADP+ <=> L-Aspartate 4-semialdehyde + NADPH + H+ (R01775, EC 1.1.1.3). Catalysed by bifunctional aspartokinase / homoserine dehydrogenase 1: thrA; bifunctional aspartokinase / homoserine dehydrogenase 2: GN242_20400.
4) L-Homoserine => O-Succinyl-L-homoserine. Succinyl-CoA + L-Homoserine <=> CoA + O-Succinyl-L-homoserine (R01777, EC 2.3.1.46). Catalysed by homoserine O-succinyltransferase/O-acetyltransferase: metA (GN242_19655).
5) O-Succinyl-L-homoserine => L-Cystathionine. O-Succinyl-L-homoserine + L-Cysteine <=> L-Cystathionine + Succinate (R03260, EC 2.5.1.48). Catalysed by cystathionine gamma-synthase: metB (GN242_20405).
6) From the product of step 3: L-Homoserine => O-Phospho-L-homoserine. ATP + L-Homoserine <=> ADP + O-Phospho-L-homoserine (R01771, EC 2.7.1.39). Catalysed by homoserine kinase: thrB (GN242_17925).
7) O-Phospho-L-homoserine => L-Cystathionine. Reaction R13363. No gene is listed for this step.
8) L-Cystathionine => L-Homocysteine. L-Cystathionine + H2O <=> L-Homocysteine + Ammonia + Pyruvate (R01286, EC 4.4.1.13). Catalysed by cysteine-S-conjugate beta-lyase: metC (GN242_03030); cysteine-S-conjugate beta-lyase: GN242_11510.
9) L-Homocysteine => L-Methionine. 5-Methyltetrahydrofolate + L-Homocysteine <=> Tetrahydrofolate + L-Methionine (R00946, EC 2.1.1.13). Catalysed by 5-methyltetrahydrofolate--homocysteine methyltransferase: metH (GN242_19615). Alternatively: 5-Methyltetrahydropteroyltri-L-glutamate + L-Homocysteine <=> Tetrahydropteroyltri-L-glutamate + L-Methionine (R04405, EC 2.1.1.14). Catalysed by 5-methyltetrahydropteroyltriglutamate--homocysteine methyltransferase: GN242_08140, metE (GN242_19960).

[Reaction sequence 4]
1) 5-Phospho-alpha-D-ribose 1-diphosphate => 1-(5-Phospho-D-ribosyl)-ATP. 1-(5-Phospho-D-ribosyl)-ATP + Diphosphate <=> ATP + 5-Phospho-alpha-D-ribose 1-diphosphate (R01071, EC 2.4.2.17). Catalysed by ATP phosphoribosyltransferase: hisG (GN242_07275).
2) 1-(5-Phospho-D-ribosyl)-ATP => Phosphoribosyl-AMP. 1-(5-Phospho-D-ribosyl)-ATP + H2O <=> Phosphoribosyl-AMP + Diphosphate (R04035, EC 3.6.1.31). Catalysed by phosphoribosyl-AMP cyclohydrolase / phosphoribosyl-ATP pyrophosphohydrolase: GN242_07240.
3) Phosphoribosyl-AMP => 5-(5-Phospho-D-ribosylaminoformimino)-1-(5-phosphoribosyl)-imidazole-4-carboxamide. Phosphoribosyl-AMP + H2O <=> 5-(5-Phospho-D-ribosylaminoformimino)-1-(5-phosphoribosyl)-imidazole-4-carboxamide (R04037, EC 3.5.4.19). Catalysed by phosphoribosyl-AMP cyclohydrolase / phosphoribosyl-ATP pyrophosphohydrolase: GN242_07240.
4) 5-(5-Phospho-D-ribosylaminoformimino)-1-(5-phosphoribosyl)-imidazole-4-carboxamide <=> N-(5'-Phospho-D-1'-ribulosylformimino)-5-amino-1-(5''-phospho-D-ribosyl)-4-imidazolecarboxamide (R04640, EC 5.3.1.16). Catalysed by phosphoribosylformimino-5-aminoimidazole carboxamide ribotide isomerase: hisA (GN242_07250).
5) N-(5'-Phospho-D-1'-ribulosylformimino)-5-amino-1-(5''-phospho-D-ribosyl)-4-imidazolecarboxamide => D-erythro-1-(Imidazol-4-yl)glycerol 3-phosphate. N-(5'-Phospho-D-1'-ribulosylformimino)-5-amino-1-(5''-phospho-D-ribosyl)-4-imidazolecarboxamide + L-Glutamine <=> D-erythro-1-(Imidazol-4-yl)glycerol 3-phosphate + 1-(5'-Phosphoribosyl)-5-amino-4-imidazolecarboxamide + L-Glutamate (R04558, EC 4.3.2.10). Catalysed by imidazole glycerol-phosphate synthase subunit HisF: hisF (GN242_07245); imidazole glycerol-phosphate synthase subunit HisH: hisH (GN242_07255).
6) D-erythro-1-(Imidazol-4-yl)glycerol 3-phosphate => 3-(Imidazol-4-yl)-2-oxopropyl phosphate. D-erythro-1-(Imidazol-4-yl)glycerol 3-phosphate <=> 3-(Imidazol-4-yl)-2-oxopropyl phosphate + H2O (R03457, EC 4.2.1.19). Catalysed by imidazoleglycerol-phosphate dehydratase / histidinol-phosphatase: hisB (GN242_07260).
7) 3-(Imidazol-4-yl)-2-oxopropyl phosphate => L-Histidinol phosphate. L-Histidinol phosphate + 2-Oxoglutarate <=> 3-(Imidazol-4-yl)-2-oxopropyl phosphate + L-Glutamate (R03243, EC 2.6.1.9). Catalysed by histidinol-phosphate aminotransferase: hisC (GN242_07265).
8) L-Histidinol phosphate => L-Histidinol. L-Histidinol phosphate + H2O <=> L-Histidinol + Orthophosphate (R03013, EC 3.1.3.15). Catalysed by imidazoleglycerol-phosphate dehydratase / histidinol-phosphatase: hisB.
9) L-Histidinol => L-Histidinal. L-Histidinol + NAD+ <=> L-Histidinal + NADH + H+ (R03012, EC 1.1.1.23). Catalysed by histidinol dehydrogenase: hisD (GN242_07270).
10) L-Histidinal => L-Histidine. L-Histidinal + H2O + NAD+ <=> L-Histidine + NADH + H+ (R01163, EC 1.1.1.23). Catalysed by histidinol dehydrogenase: hisD.

[Reaction sequence 5]
1) Phosphoenolpyruvate + D-Erythrose 4-phosphate => 2-Dehydro-3-deoxy-D-arabino-heptonate 7-phosphate. Phosphoenolpyruvate + D-Erythrose 4-phosphate + H2O <=> 2-Dehydro-3-deoxy-D-arabino-heptonate 7-phosphate + Orthophosphate (R01826, EC 2.5.1.54). Catalysed by 3-deoxy-7-phosphoheptulonate synthase: GN242_04635, GN242_09100, aroG (GN242_14455).
2) 2-Dehydro-3-deoxy-D-arabino-heptonate 7-phosphate => 3-Dehydroquinate. 2-Dehydro-3-deoxy-D-arabino-heptonate 7-phosphate <=> 3-Dehydroquinate + Orthophosphate (R03083, EC 4.2.3.4). Catalysed by 3-dehydroquinate synthase: aroB (GN242_01560).
3) 3-Dehydroquinate => 3-Dehydroshikimate. 3-Dehydroquinate <=> 3-Dehydroshikimate + H2O (R03084, EC 4.2.1.10). Catalysed by 3-dehydroquinate dehydratase I: GN242_08035; 3-dehydroquinate dehydratase II: aroQ (GN242_02080).
4) 3-Dehydroshikimate => Shikimate. Shikimate + NADP+ <=> 3-Dehydroshikimate + NADPH + H+ (R02413, EC 1.1.1.25). Catalysed by shikimate dehydrogenase: aroE (GN242_01970), GN242_16640.
5) Shikimate => Shikimate 3-phosphate. ATP + Shikimate <=> ADP + Shikimate 3-phosphate (R02412, EC 2.7.1.71). Catalysed by shikimate kinase: aroK (GN242_01555), aroL (GN242_16470).
6) Shikimate 3-phosphate => 5-O-(1-Carboxyvinyl)-3-phosphoshikimate. Phosphoenolpyruvate + Shikimate 3-phosphate <=> Orthophosphate + 5-O-(1-Carboxyvinyl)-3-phosphoshikimate (R03460, EC 2.5.1.19). Catalysed by 3-phosphoshikimate 1-carboxyvinyltransferase: aroA (GN242_13600).
7) 5-O-(1-Carboxyvinyl)-3-phosphoshikimate => Chorismate. 5-O-(1-Carboxyvinyl)-3-phosphoshikimate <=> Chorismate + Orthophosphate (R01714, EC 4.2.3.5). Catalysed by chorismate synthase: aroC (GN242_06085).

[Reaction sequence 6]
1) Chorismate => Anthranilate. Chorismate + Ammonia <=> Anthranilate + Pyruvate + H2O (R00985, EC 4.1.3.27). Catalysed by anthranilate synthase component I: GN242_10800; anthranilate synthase component II: GN242_10805. Alternatively: Chorismate + L-Glutamine <=> Anthranilate + Pyruvate + L-Glutamate (R00986, EC 4.1.3.27). Catalysed by anthranilate synthase component I: GN242_10800; anthranilate synthase component II: GN242_10805.
2) Anthranilate => N-(5-Phospho-D-ribosyl)anthranilate. N-(5-Phospho-D-ribosyl)anthranilate + Diphosphate <=> Anthranilate + 5-Phospho-alpha-D-ribose 1-diphosphate (R01073, EC 2.4.2.18). Catalysed by anthranilate phosphoribosyltransferase: trpD (GN242_10810).
3) N-(5-Phospho-D-ribosyl)anthranilate <=> 1-(2-Carboxyphenylamino)-1-deoxy-D-ribulose 5-phosphate (R03509, EC 5.3.1.24). Catalysed by indole-3-glycerol phosphate synthase / phosphoribosylanthranilate isomerase: trpCF (GN242_10815).
4) 1-(2-Carboxyphenylamino)-1-deoxy-D-ribulose 5-phosphate => Indoleglycerol phosphate. 1-(2-Carboxyphenylamino)-1-deoxy-D-ribulose 5-phosphate <=> Indoleglycerol phosphate + CO2 + H2O (R03508, EC 4.1.1.48). Catalysed by indole-3-glycerol phosphate synthase / phosphoribosylanthranilate isomerase: trpCF.
5) Indoleglycerol phosphate => L-Tryptophan. L-Serine + Indoleglycerol phosphate <=> L-Tryptophan + D-Glyceraldehyde 3-phosphate + H2O (R02722, EC 4.2.1.20). Catalysed by tryptophan synthase alpha chain: trpA (GN242_10825); tryptophan synthase beta chain: trpB (GN242_10820).

[Reaction sequence 7]
1) Glycerone phosphate <=> D-Glyceraldehyde 3-phosphate. D-Glyceraldehyde 3-phosphate <=> Glycerone phosphate (R01015, EC 5.3.1.1). Catalysed by triosephosphate isomerase (TIM): tpiA (GN242_20495).
2) D-Glyceraldehyde 3-phosphate <=> 3-Phospho-D-glyceroyl phosphate. D-Glyceraldehyde 3-phosphate + Orthophosphate + NAD+ <=> 3-Phospho-D-glyceroyl phosphate + NADH + H+ (R01061, EC 1.2.1.12). Catalysed by glyceraldehyde 3-phosphate dehydrogenase (phosphorylating): gapA (GN242_11055).
3) 3-Phospho-D-glyceroyl phosphate <=> 3-Phospho-D-glycerate. ATP + 3-Phospho-D-glycerate <=> ADP + 3-Phospho-D-glyceroyl phosphate (R01512, EC 2.7.2.3). Catalysed by phosphoglycerate kinase: GN242_03720.
4) 3-Phospho-D-glycerate <=> 2-Phospho-D-glycerate. 2-Phospho-D-glycerate <=> 3-Phospho-D-glycerate (R01518, EC 5.4.2.11). Catalysed by 2,3-bisphosphoglycerate-dependent phosphoglycerate mutase: gpmA (GN242_14450); 2,3-bisphosphoglycerate-dependent phosphoglycerate mutase: gpmB (GN242_17960).
5) 2-Phospho-D-glycerate <=> Phosphoenolpyruvate. 2-Phospho-D-glycerate <=> Phosphoenolpyruvate + H2O (R00658, EC 4.2.1.11). Catalysed by enolase 1/2/3: GN242_04195.
6) Phosphoenolpyruvate => Pyruvate. ATP + Pyruvate <=> ADP + Phosphoenolpyruvate (R00200, EC 2.7.1.40). Catalysed by pyruvate kinase: pyk (GN242_08080), pykF (GN242_09180), pyk (GN242_11405).

[Reaction sequence 8]
1) L-Glutamate => N-Acetyl-L-glutamate. Acetyl-CoA + L-Glutamate <=> CoA + N-Acetyl-L-glutamate (R00259, EC 2.3.1.1). Catalysed by amino-acid N-acetyltransferase: GN242_04075.
2) N-Acetyl-L-glutamate => N-Acetyl-L-glutamate 5-phosphate. ATP + N-Acetyl-L-glutamate <=> ADP + N-Acetyl-L-glutamate 5-phosphate (R02649, EC 2.7.2.8). Catalysed by acetylglutamate kinase: argB (GN242_20365).
3) N-Acetyl-L-glutamate 5-phosphate => N-Acetyl-L-glutamate 5-semialdehyde. N-Acetyl-L-glutamate 5-semialdehyde + Orthophosphate + NADP+ <=> N-Acetyl-L-glutamate 5-phosphate + NADPH + H+ (R03443, EC 1.2.1.38). Catalysed by N-acetyl-gamma-glutamyl-phosphate reductase: argC (GN242_08500).
4) N-Acetyl-L-glutamate 5-semialdehyde => N-Acetylornithine. N-Acetylornithine + 2-Oxoglutarate <=> N-Acetyl-L-glutamate 5-semialdehyde + L-Glutamate (R02283, EC 2.6.1.11). Catalysed by acetylornithine/N-succinyldiaminopimelate aminotransferase: astC.
5) N-Acetylornithine => L-Ornithine. N-Acetylornithine + H2O <=> Acetate + L-Ornithine (R00669, EC 3.5.1.16). Catalysed by acetylornithine deacetylase: argE (GN242_20370).

[Reaction sequence 9]
1) D-Fructose 6-phosphate + D-Glyceraldehyde 3-phosphate <=> D-Erythrose 4-phosphate + D-Xylulose 5-phosphate (R01067, EC 2.2.1.1). Catalysed by transketolase: tkt (GN242_03705), tkt (GN242_05610).
2) D-Erythrose 4-phosphate + D-Fructose 6-phosphate <=> Sedoheptulose 7-phosphate + D-Glyceraldehyde 3-phosphate. Sedoheptulose 7-phosphate + D-Glyceraldehyde 3-phosphate <=> D-Erythrose 4-phosphate + D-Fructose 6-phosphate (R08575, EC 2.2.1.2). Catalysed by transaldolase: tal (GN242_05615), tal (GN242_17905).
3) Sedoheptulose 7-phosphate + D-Glyceraldehyde 3-phosphate <=> D-Ribose 5-phosphate + D-Xylulose 5-phosphate (R01641, EC 2.2.1.1). Catalysed by transketolase: tkt.
4) D-Xylulose 5-phosphate <=> D-Ribulose 5-phosphate. D-Ribulose 5-phosphate <=> D-Xylulose 5-phosphate (R01529, EC 5.1.3.1). Catalysed by ribulose-phosphate 3-epimerase: GN242_01575.
5) D-Ribulose 5-phosphate <=> D-Ribose 5-phosphate. D-Ribose 5-phosphate <=> D-Ribulose 5-phosphate (R01056, EC 5.3.1.6). Catalysed by ribose 5-phosphate isomerase A: rpiA (GN242_03750).

[Reaction sequence 10]
1) 3-Phospho-D-glycerate <=> 3-Phosphonooxypyruvate. 3-Phospho-D-glycerate + NAD+ <=> 3-Phosphonooxypyruvate + NADH + H+ (R01513, EC 1.1.1.95). Catalysed by D-3-phosphoglycerate dehydrogenase / 2-oxoglutarate reductase: serA (GN242_03755), GN242_10095.
2) 3-Phosphonooxypyruvate <=> O-Phospho-L-serine. O-Phospho-L-serine + 2-Oxoglutarate <=> 3-Phosphonooxypyruvate + L-Glutamate (R04173, EC 2.6.1.52). Catalysed by phosphoserine aminotransferase: serC (GN242_13605).
3) O-Phospho-L-serine => L-Serine. O-Phospho-L-serine + H2O <=> L-Serine + Orthophosphate (R00582, EC 3.1.3.3). Catalysed by phosphoserine phosphatase: GN242_18050.

[Reaction sequence 11]
1) Chorismate <=> Prephenate (R01715, EC 5.4.99.5). Catalysed by chorismate mutase / prephenate dehydratase: pheA (GN242_04655); chorismate mutase / prephenate dehydrogenase: tyrA (GN242_04640).
2) Prephenate => Phenylpyruvate. Prephenate <=> Phenylpyruvate + H2O + CO2 (R01373, EC 4.2.1.51, 4.2.1.91). Catalysed by cyclohexadienyl dehydratase: GN242_02965; chorismate mutase / prephenate dehydratase: pheA.
3) Phenylpyruvate => L-Phenylalanine. L-Phenylalanine + 2-Oxoglutarate <=> Phenylpyruvate + L-Glutamate (R00694, EC 2.6.1.1, 2.6.1.57, 2.6.1.9). Catalysed by aspartate aminotransferase: GN242_07755; aspartate aminotransferase: GN242_13505; histidinol-phosphate aminotransferase: hisC; aromatic-amino-acid transaminase: GN242_19485.

[Reaction sequence 12]
1) Chorismate => Prephenate. Reaction R01715 (pheA, tyrA), as in step 1 of reaction sequence 11.
2) Prephenate => 3-(4-Hydroxyphenyl)pyruvate. Prephenate + NAD+ <=> 3-(4-Hydroxyphenyl)pyruvate + CO2 + NADH + H+ (R01728, EC 1.3.1.12). Catalysed by chorismate mutase / prephenate dehydrogenase: tyrA.
3) 3-(4-Hydroxyphenyl)pyruvate => L-Tyrosine. L-Tyrosine + 2-Oxoglutarate <=> 3-(4-Hydroxyphenyl)pyruvate + L-Glutamate (R00734, EC 2.6.1.1, 2.6.1.57, 2.6.1.9). Catalysed by aspartate aminotransferase: GN242_07755; aspartate aminotransferase: GN242_13505; histidinol-phosphate aminotransferase: hisC; aromatic-amino-acid transaminase: GN242_19485.

[Reaction sequence 13]
1) Oxaloacetate + Acetyl-CoA => Citrate. Citrate + CoA <=> Acetyl-CoA + H2O + Oxaloacetate (R00351, EC 2.3.3.1). Catalysed by citrate synthase: GN242_14645.
2) Citrate => Isocitrate. Citrate <=> cis-Aconitate + H2O (R01325, EC 4.2.1.3). Catalysed by aconitate hydratase: acnA (GN242_10715); aconitate hydratase 2 / 2-methylisocitrate dehydratase: acnB (GN242_17395). Then: Isocitrate <=> cis-Aconitate + H2O (R01900, EC 4.2.1.3). Catalysed by aconitate hydratase: acnA; aconitate hydratase 2 / 2-methylisocitrate dehydratase: acnB. Alternatively: Citrate <=> Isocitrate (R01324, EC 4.2.1.3). Catalysed by aconitate hydratase: acnA; aconitate hydratase 2 / 2-methylisocitrate dehydratase: acnB.
3) Isocitrate => 2-Oxoglutarate. Isocitrate + NADP+ <=> Oxalosuccinate + NADPH + H+ (R01899, EC 1.1.1.42). Catalysed by isocitrate dehydrogenase: GN242_08365. Then: Oxalosuccinate <=> 2-Oxoglutarate + CO2 (R00268, EC 1.1.1.42). Catalysed by isocitrate dehydrogenase: GN242_08365. Alternatively: Isocitrate + NADP+ <=> 2-Oxoglutarate + CO2 + NADPH + H+ (R00267, EC 1.1.1.42). Catalysed by isocitrate dehydrogenase: GN242_08365.

[Reaction sequence 14]
1) L-Glutamate => L-Glutamyl 5-phosphate. ATP + L-Glutamate <=> ADP + L-Glutamyl 5-phosphate (R00239, EC 2.7.2.11). Catalysed by glutamate 5-kinase: proB (GN242_16705).
2) L-Glutamyl 5-phosphate => L-Glutamate 5-semialdehyde. L-Glutamate 5-semialdehyde + Orthophosphate + NADP+ <=> L-Glutamyl 5-phosphate + NADPH + H+ (R03313, EC 1.2.1.41). Catalysed by glutamate-5-semialdehyde dehydrogenase: proA (GN242_16700).
3) L-Glutamate 5-semialdehyde => (S)-1-Pyrroline-5-carboxylate. L-Glutamate 5-semialdehyde <=> (S)-1-Pyrroline-5-carboxylate + H2O (R03314). Non-enzymatic.
4) (S)-1-Pyrroline-5-carboxylate => L-Proline. L-Proline + NADP+ <=> (S)-1-Pyrroline-5-carboxylate + NADPH + H+ (R01251, EC 1.5.1.2). Catalysed by pyrroline-5-carboxylate reductase: proC (GN242_16485).

[Reaction sequence 15]
1) Carbamoyl phosphate + L-Ornithine => L-Citrulline. Carbamoyl phosphate + L-Ornithine <=> Orthophosphate + L-Citrulline (R01398, EC 2.1.3.3). Catalysed by ornithine carbamoyltransferase: argF (GN242_02590).
2) L-Citrulline + L-Aspartate => N-(L-Arginino)succinate. ATP + L-Citrulline + L-Aspartate <=> AMP + Diphosphate + N-(L-Arginino)succinate (R01954, EC 6.3.4.5). Catalysed by argininosuccinate synthase: GN242_20360.
3) N-(L-Arginino)succinate => L-Arginine + Fumarate. N-(L-Arginino)succinate <=> Fumarate + L-Arginine (R01086, EC 4.3.2.1). Catalysed by argininosuccinate lyase: argH (GN242_20355).

[Reaction sequence 16]
1) L-Serine => O-Acetyl-L-serine. L-Serine + Acetyl-CoA <=> O-Acetyl-L-serine + CoA (R00586, EC 2.3.1.30). Catalysed by serine O-acetyltransferase: cysE (GN242_20600).
2) O-Acetyl-L-serine + Hydrogen sulfide => L-Cysteine. O-Acetyl-L-serine + Hydrogen sulfide <=> L-Cysteine + Acetate (R00897, EC 2.5.1.47). Catalysed by cysteine synthase: cysK (GN242_05715).

[Reaction sequence 17 (genes listed for only part of it)]
1) Pyruvate => (R)-2-Methylmalate. Reaction R07399. No gene is listed for this step.
2) (R)-2-Methylmalate => 2-Methylmaleate. (R)-2-Methylmalate <=> 2-Methylmaleate + H2O (R03896, EC 4.2.1.35). Catalysed by 3-isopropylmalate/(R)-2-methylmalate dehydratase large subunit: leuC (GN242_17700), GN242_19200; 3-isopropylmalate/(R)-2-methylmalate dehydratase small subunit: leuD (GN242_17705), GN242_19195.
3) 2-Methylmaleate => D-erythro-3-Methylmalate. 2-Methylmaleate + H2O <=> D-erythro-3-Methylmalate (R03898, EC 4.2.1.35). Catalysed by 3-isopropylmalate/(R)-2-methylmalate dehydratase large subunit: leuC, GN242_19200; 3-isopropylmalate/(R)-2-methylmalate dehydratase small subunit: leuD, GN242_19195.
4) D-erythro-3-Methylmalate => 2-Oxobutanoate. 2-Oxobutanoate + CO2 + NADH + H+ <=> D-erythro-3-Methylmalate + NAD+ (R00994, EC 1.1.1.85). Catalysed by 3-isopropylmalate dehydrogenase: leuB (GN242_17695).

[Reaction sequence 18 (genes listed for only part of it)]
1) L-Methionine => S-Adenosyl-L-methionine. Orthophosphate + Diphosphate + S-Adenosyl-L-methionine <=> ATP + L-Methionine + H2O (R00177, EC 2.5.1.6). Catalysed by S-adenosylmethionine synthetase: metK (GN242_03685).
2) S-Adenosyl-L-methionine => S-Adenosyl-L-homocysteine. Reaction R10404. No gene is listed for this step.
3) S-Adenosyl-L-homocysteine => S-Ribosyl-L-homocysteine. S-Adenosyl-L-homocysteine + H2O <=> S-Ribosyl-L-homocysteine + Adenine (R00194, EC 3.2.2.9). Catalysed by adenosylhomocysteine nucleosidase: mtnN (GN242_17160).
4) S-Ribosyl-L-homocysteine => L-Homocysteine. S-Ribosyl-L-homocysteine <=> (S)-4,5-Dihydroxypentane-2,3-dione + L-Homocysteine (R01291, EC 4.4.1.21). Catalysed by S-ribosylhomocysteine lyase: luxS (GN242_04570).
5) L-Homocysteine => L-Cystathionine. Reaction R10305. No gene is listed for this step.
6) L-Cystathionine => L-Cysteine. Reaction R01001. No gene is listed for this step.

[Reaction sequence 19 (genes listed for only part of it)]
1) D-Ribulose 5-phosphate + Formaldehyde <=> D-arabino-Hex-3-ulose 6-phosphate. Reaction R05338. No gene is listed for this step.
2) D-arabino-Hex-3-ulose 6-phosphate <=> D-Fructose 6-phosphate. Reaction R05339. No gene is listed for this step.
3) D-Fructose 6-phosphate <=> D-Fructose 1,6-bisphosphate. ATP + D-Fructose 6-phosphate <=> ADP + D-Fructose 1,6-bisphosphate (R00756, EC 2.7.1.11). Catalysed by 6-phosphofructokinase 1: pfkA (GN242_20560).
4) D-Fructose 1,6-bisphosphate <=> D-Glyceraldehyde 3-phosphate. D-Fructose 1,6-bisphosphate <=> Glycerone phosphate + D-Glyceraldehyde 3-phosphate (R01068, EC 4.1.2.13). Catalysed by fructose-bisphosphate aldolase, class II: fbaA (GN242_03725); fructose-bisphosphate aldolase, class I: fbaB (GN242_06990).

[Further reactions]
  N-Acetyl-L-citrulline => L-Citrulline. N-Acetyl-L-citrulline + H2O <=> Acetate + L-Citrulline (R09107, EC 3.5.1.16). Catalysed by acetylornithine deacetylase: argE.
  L-Threonine => 2-Oxobutanoate. L-Threonine <=> 2-Oxobutanoate + Ammonia (R00996, EC 4.3.1.19). Catalysed by threonine dehydratase: ilvA (GN242_20240); L-serine/L-threonine ammonia-lyase: GN242_16635.
  L-Arginine => L-Ornithine + Urea. L-Arginine + H2O <=> L-Ornithine + Urea (R00551, EC 3.5.3.1). Catalysed by arginase: GN242_01030.
  O-Phospho-L-homoserine => L-Threonine. O-Phospho-L-homoserine + H2O <=> L-Threonine + Orthophosphate (R01466, EC 4.2.3.1). Catalysed by threonine synthase: thrC (GN242_17920).
  Prephenate => L-Arogenate. Oxaloacetate + L-Arogenate <=> L-Aspartate + Prephenate (R01731, EC 2.6.1.57). Catalysed by aromatic-amino-acid transaminase: GN242_19485.
  L-Arogenate => L-Phenylalanine. L-Arogenate <=> L-Phenylalanine + H2O + CO2 (R00691, EC 4.2.1.51, 4.2.1.91). Catalysed by cyclohexadienyl dehydratase: GN242_02965; chorismate mutase / prephenate dehydratase: pheA.
  D-Ribose 5-phosphate => 5-Phospho-alpha-D-ribose 1-diphosphate. ATP + D-Ribose 5-phosphate <=> AMP + 5-Phospho-alpha-D-ribose 1-diphosphate (R01049, EC 2.7.6.1). Catalysed by ribose-phosphate pyrophosphokinase: prs (GN242_01685), prs (GN242_08735).
  L-Aspartate 4-semialdehyde => L-2,4-Diaminobutanoate. L-Glutamate + L-Aspartate 4-semialdehyde <=> 2-Oxoglutarate + L-2,4-Diaminobutanoate (R06977, EC 2.6.1.76). Catalysed by diaminobutyrate-2-oxoglutarate transaminase: GN242_03015.
  3-Methyl-2-oxobutanoic acid => alpha-Isopropylmalate. alpha-Isopropylmalate + CoA <=> Acetyl-CoA + 3-Methyl-2-oxobutanoic acid + H2O (R01213, EC 2.3.3.13). Catalysed by 2-isopropylmalate synthase: leuA (GN242_17690), leuA (GN242_19255).
  alpha-Isopropylmalate => (2R,3S)-3-Isopropylmalate. (2R,3S)-3-Isopropylmalate <=> alpha-Isopropylmalate (R10170, EC 4.2.1.33). Catalysed by 3-isopropylmalate/(R)-2-methylmalate dehydratase large subunit: leuC, GN242_19200; 3-isopropylmalate/(R)-2-methylmalate dehydratase small subunit: leuD, GN242_19195.
  (2R,3S)-3-Isopropylmalate => 4-Methyl-2-oxopentanoate. (2R,3S)-3-Isopropylmalate + NAD+ <=> 4-Methyl-2-oxopentanoate + CO2 + NADH + H+ (R10052, EC 1.1.1.85). Catalysed by 3-isopropylmalate dehydrogenase: leuB.
  L-Aspartate <=> Oxaloacetate. L-Aspartate + 2-Oxoglutarate <=> Oxaloacetate + L-Glutamate (R00355, EC 2.6.1.1). Catalysed by aspartate aminotransferase: GN242_07755; aspartate aminotransferase: GN242_13505.
  L-Glutamate => L-Glutamine. ATP + L-Glutamate + Ammonia <=> ADP + Orthophosphate + L-Glutamine (R00253, EC 6.3.1.2). Catalysed by glutamine synthetase: GN242_21005.
  L-Glutamine => L-Glutamate. 2 L-Glutamate + NADP+ <=> L-Glutamine + 2-Oxoglutarate + NADPH + H+ (R00114, EC 1.4.1.13). Catalysed by glutamate synthase (NADPH) large chain: GN242_02235.
  L-Threonine <=> Glycine. L-Threonine <=> Glycine + Acetaldehyde (R00751, EC 4.1.2.48). Catalysed by threonine aldolase: ltaE (GN242_13725).
  Glycine <=> L-Serine. 5,10-Methylenetetrahydrofolate + Glycine + H2O <=> Tetrahydrofolate + L-Serine (R00945, EC 2.1.2.1). Catalysed by glycine hydroxymethyltransferase: GN242_05145.
  L-Serine => Pyruvate. L-Serine <=> Pyruvate + Ammonia (R00220, EC 4.3.1.17, 4.3.1.19). Catalysed by L-serine dehydratase: GN242_11205; threonine dehydratase: ilvA; L-serine/L-threonine ammonia-lyase: GN242_16635.
  2-Oxoglutarate <=> L-Glutamate. L-Alanine + 2-Oxoglutarate <=> Pyruvate + L-Glutamate (R00258, EC 2.6.1.2). Catalysed by alanine-synthesizing transaminase: GN242_06365.
  (S)-1-Pyrroline-5-carboxylate => L-Proline. L-Proline + NAD+ <=> (S)-1-Pyrroline-5-carboxylate + NADH + H+ (R01248, EC 1.5.1.2). Catalysed by pyrroline-5-carboxylate reductase: proC.
  O-Phospho-L-serine => L-Cysteine. O-Phospho-L-serine + Hydrogen sulfide <=> L-Cysteine + Orthophosphate (R07274, EC 2.5.1.47). Catalysed by cysteine synthase: cysK.
  O-Acetyl-L-serine => S-Sulfo-L-cysteine. O-Acetyl-L-serine + Thiosulfate <=> S-Sulfo-L-cysteine + Acetate (R03132, EC 2.5.1.144). Catalysed by S-sulfo-L-cysteine synthase (O-acetyl-L-serine-dependent): cysM (GN242_05680).
  L-Histidinol => L-Histidine. L-Histidinol + 2 NAD+ + H2O <=> L-Histidine + 2 NADH + 2 H+ (R01158, EC 1.1.1.23). Catalysed by histidinol dehydrogenase: hisD.
  L-Leucine <=> 4-Methyl-2-oxopentanoate. L-Leucine + 2-Oxoglutarate <=> 4-Methyl-2-oxopentanoate + L-Glutamate (R01090, EC 2.6.1.42). Catalysed by branched-chain amino acid aminotransferase: GN242_20250.

This pathway is Biosynthesis of amino acids - Erwinia sorbitola.
KEGG pathway erwi01230
Class: Pathway map

This map presents a modular architecture of the biosynthesis pathways of twenty amino acids, which may be viewed as consisting of the core part and its extensions. The core part is the KEGG module for conversion of three-carbon compounds from glyceraldehyde-3P to pyruvate, together with the pathways around serine and glycine. This KEGG module is the most conserved one in the KEGG MODULE database and is found in almost all the completely sequenced genomes. The extensions are the pathways containing the reaction modules RM001, RM033, RM032, and RM002 for biosynthesis of branched-chain amino acids (left) and basic amino acids (bottom), and the pathways for biosynthesis of histidine and aromatic amino acids (top right). It is interesting to note that the so-called essential amino acids that cannot be synthesized in human and other organisms generally appear in these extensions. Furthermore, the bottom extension of basic amino acids appears to be most divergent containing multiple pathways for lysine biosynthesis and multiple gene sets for arginine biosynthesis.

[Modules complete in this genome]
  Valine/isoleucine biosynthesis, pyruvate => valine / 2-oxobutanoate => isoleucine (M00019)
  Serine biosynthesis, glycerate-3P => serine (M00020)
  Cysteine biosynthesis, serine => cysteine (M00021)
  Shikimate pathway, phosphoenolpyruvate + erythrose-4P => chorismate (M00022)
  Tryptophan biosynthesis, chorismate => tryptophan (M00023)
  Phenylalanine biosynthesis, chorismate => phenylpyruvate => phenylalanine (M00024)
  Tyrosine biosynthesis, chorismate => HPP => tyrosine (M00025)
  Histidine biosynthesis, PRPP => histidine (M00026)
  Ornithine biosynthesis, glutamate => ornithine (M00028)
  Citrate cycle, first carbon oxidation, oxaloacetate => 2-oxoglutarate (M00010)
  Glycolysis, core module involving three-carbon compounds (M00002)
  PRPP biosynthesis, ribose-5P => PRPP (M00005)
  Pentose phosphate pathway, non-oxidative phase, fructose-6P => ribose-5P (M00007)
  Proline biosynthesis, glutamate => proline (M00015)
  Lysine biosynthesis, succinyl-DAP pathway, aspartate => lysine (M00016)
  Methionine biosynthesis, aspartate => homoserine => methionine (M00017)
  Threonine biosynthesis, aspartate => homoserine => threonine (M00018)
  Isoleucine biosynthesis, threonine => 2-oxobutanoate => isoleucine (M00570)
  Leucine biosynthesis, 2-oxoisovalerate => 2-oxoisocaproate (M00432)
  Arginine biosynthesis, ornithine => arginine (M00844)
